A KEGG organism pathway
Organism: Bradyrhizobium sp. CCGE-LA001 (Prokaryotes > Bacteria > Alphaproteobacteria > Bradyrhizobium)
Genes are placed on KEGG's reference pathway by orthology. The organism may not use every step.
Only part of this genome's gene assignments is listed here. (part 1 of 3)

Reaction sequence 1:
(1) Pyruvate <=> (S)-2-Acetolactate. (S)-2-Acetolactate + CO2 <=> 2 Pyruvate (R00226, EC 2.2.1.6). Catalysed by acetolactate synthase I/II/III large subunit: BCCGELA001_07515, BCCGELA001_09065, BCCGELA001_10420, BCCGELA001_13295, BCCGELA001_16650; acetolactate synthase I/III small subunit: BCCGELA001_10425.
(2) (S)-2-Acetolactate <=> 3-Hydroxy-3-methyl-2-oxobutanoic acid (R05071, EC 1.1.1.86). Catalysed by ketol-acid reductoisomerase: BCCGELA001_10445.
(3) 3-Hydroxy-3-methyl-2-oxobutanoic acid <=> (R)-2,3-Dihydroxy-3-methylbutanoate. (R)-2,3-Dihydroxy-3-methylbutanoate + NADP+ <=> 3-Hydroxy-3-methyl-2-oxobutanoic acid + NADPH + H+ (R04440, EC 1.1.1.86). Catalysed by ketol-acid reductoisomerase: BCCGELA001_10445.
Alternative to steps 2-3: (S)-2-Acetolactate => (R)-2,3-Dihydroxy-3-methylbutanoate. (R)-2,3-Dihydroxy-3-methylbutanoate + NADP+ <=> (S)-2-Acetolactate + NADPH + H+ (R04439, EC 1.1.1.86). Catalysed by ketol-acid reductoisomerase: BCCGELA001_10445.
(4) (R)-2,3-Dihydroxy-3-methylbutanoate <=> 3-Methyl-2-oxobutanoic acid. (R)-2,3-Dihydroxy-3-methylbutanoate <=> 3-Methyl-2-oxobutanoic acid + H2O (R04441, EC 4.2.1.9). Catalysed by dihydroxy-acid dehydratase: BCCGELA001_19430, BCCGELA001_20215, BCCGELA001_25875.
(5) 3-Methyl-2-oxobutanoic acid <=> L-Valine. L-Valine + 2-Oxoglutarate <=> 3-Methyl-2-oxobutanoic acid + L-Glutamate (R01214, EC 2.6.1.42). Catalysed by branched-chain amino acid aminotransferase: BCCGELA001_02700, BCCGELA001_06600.
(6) New starting compound: 2-Oxobutanoate <=> (S)-2-Aceto-2-hydroxybutanoate. Pyruvate + 2-Oxobutanoate <=> (S)-2-Aceto-2-hydroxybutanoate + CO2 (R08648, EC 2.2.1.6). Catalysed by acetolactate synthase I/II/III large subunit: BCCGELA001_07515, BCCGELA001_09065, BCCGELA001_10420, BCCGELA001_13295, BCCGELA001_16650; acetolactate synthase I/III small subunit: BCCGELA001_10425.
(7) (S)-2-Aceto-2-hydroxybutanoate <=> (R)-3-Hydroxy-3-methyl-2-oxopentanoate (R05069, EC 1.1.1.86). Catalysed by ketol-acid reductoisomerase: BCCGELA001_10445.
(8) (R)-3-Hydroxy-3-methyl-2-oxopentanoate <=> (R)-2,3-Dihydroxy-3-methylpentanoate. (R)-2,3-Dihydroxy-3-methylpentanoate + NADP+ <=> (R)-3-Hydroxy-3-methyl-2-oxopentanoate + NADPH + H+ (R05068, EC 1.1.1.86). Catalysed by ketol-acid reductoisomerase: BCCGELA001_10445.
(9) (R)-2,3-Dihydroxy-3-methylpentanoate <=> (S)-3-Methyl-2-oxopentanoic acid. (R)-2,3-Dihydroxy-3-methylpentanoate <=> (S)-3-Methyl-2-oxopentanoic acid + H2O (R05070, EC 4.2.1.9). Catalysed by dihydroxy-acid dehydratase: BCCGELA001_19430, BCCGELA001_20215, BCCGELA001_25875.
(10) (S)-3-Methyl-2-oxopentanoic acid <=> L-Isoleucine. L-Isoleucine + 2-Oxoglutarate <=> (S)-3-Methyl-2-oxopentanoic acid + L-Glutamate (R02199, EC 2.6.1.42). Catalysed by branched-chain amino acid aminotransferase: BCCGELA001_02700, BCCGELA001_06600.

Reaction sequence 2:
(1) 5-Phospho-alpha-D-ribose 1-diphosphate <=> 1-(5-Phospho-D-ribosyl)-ATP. 1-(5-Phospho-D-ribosyl)-ATP + Diphosphate <=> ATP + 5-Phospho-alpha-D-ribose 1-diphosphate (R01071, EC 2.4.2.17). Catalysed by ATP phosphoribosyltransferase: BCCGELA001_06240.
(2) 1-(5-Phospho-D-ribosyl)-ATP <=> Phosphoribosyl-AMP. 1-(5-Phospho-D-ribosyl)-ATP + H2O <=> Phosphoribosyl-AMP + Diphosphate (R04035, EC 3.6.1.31). Catalysed by phosphoribosyl-ATP pyrophosphohydrolase: BCCGELA001_00875, BCCGELA001_04570.
(3) Phosphoribosyl-AMP <=> 5-(5-Phospho-D-ribosylaminoformimino)-1-(5-phosphoribosyl)-imidazole-4-carboxamide. Phosphoribosyl-AMP + H2O <=> 5-(5-Phospho-D-ribosylaminoformimino)-1-(5-phosphoribosyl)-imidazole-4-carboxamide (R04037, EC 3.5.4.19). Catalysed by phosphoribosyl-AMP cyclohydrolase: BCCGELA001_23320.
(4) 5-(5-Phospho-D-ribosylaminoformimino)-1-(5-phosphoribosyl)-imidazole-4-carboxamide <=> N-(5'-Phospho-D-1'-ribulosylformimino)-5-amino-1-(5''-phospho-D-ribosyl)-4-imidazolecarboxamide (R04640, EC 5.3.1.16). Catalysed by phosphoribosylformimino-5-aminoimidazole carboxamide ribotide isomerase: BCCGELA001_00885.
(5) N-(5'-Phospho-D-1'-ribulosylformimino)-5-amino-1-(5''-phospho-D-ribosyl)-4-imidazolecarboxamide <=> D-erythro-1-(Imidazol-4-yl)glycerol 3-phosphate. N-(5'-Phospho-D-1'-ribulosylformimino)-5-amino-1-(5''-phospho-D-ribosyl)-4-imidazolecarboxamide + L-Glutamine <=> D-erythro-1-(Imidazol-4-yl)glycerol 3-phosphate + 1-(5'-Phosphoribosyl)-5-amino-4-imidazolecarboxamide + L-Glutamate (R04558, EC 4.3.2.10). Catalysed by imidazole glycerol-phosphate synthase subunit HisF: BCCGELA001_00880; imidazole glycerol-phosphate synthase subunit HisH: BCCGELA001_00890.
(6) D-erythro-1-(Imidazol-4-yl)glycerol 3-phosphate <=> 3-(Imidazol-4-yl)-2-oxopropyl phosphate. D-erythro-1-(Imidazol-4-yl)glycerol 3-phosphate <=> 3-(Imidazol-4-yl)-2-oxopropyl phosphate + H2O (R03457, EC 4.2.1.19). Catalysed by imidazoleglycerol-phosphate dehydratase: BCCGELA001_00900.
(7) 3-(Imidazol-4-yl)-2-oxopropyl phosphate <=> L-Histidinol phosphate. L-Histidinol phosphate + 2-Oxoglutarate <=> 3-(Imidazol-4-yl)-2-oxopropyl phosphate + L-Glutamate (R03243, EC 2.6.1.9). Catalysed by histidinol-phosphate aminotransferase: BCCGELA001_04955, BCCGELA001_28610.
(8) L-Histidinol phosphate <=> L-Histidinol. L-Histidinol phosphate + H2O <=> L-Histidinol + Orthophosphate (R03013, EC 3.1.3.15). Catalysed by histidinol-phosphatase: BCCGELA001_05735.
(9) L-Histidinol <=> L-Histidinal. L-Histidinol + NAD+ <=> L-Histidinal + NADH + H+ (R03012, EC 1.1.1.23). Catalysed by histidinol dehydrogenase: BCCGELA001_04315.
(10) L-Histidinal <=> L-Histidine. L-Histidinal + H2O + NAD+ <=> L-Histidine + NADH + H+ (R01163, EC 1.1.1.23). Catalysed by histidinol dehydrogenase: BCCGELA001_04315.

Reaction sequence 3:
(1) Phosphoenolpyruvate + D-Erythrose 4-phosphate <=> 2-Dehydro-3-deoxy-D-arabino-heptonate 7-phosphate. Phosphoenolpyruvate + D-Erythrose 4-phosphate + H2O <=> 2-Dehydro-3-deoxy-D-arabino-heptonate 7-phosphate + Orthophosphate (R01826, EC 2.5.1.54). Catalysed by 3-deoxy-7-phosphoheptulonate synthase: BCCGELA001_15680, BCCGELA001_18375.
(2) 2-Dehydro-3-deoxy-D-arabino-heptonate 7-phosphate <=> 3-Dehydroquinate. 2-Dehydro-3-deoxy-D-arabino-heptonate 7-phosphate <=> 3-Dehydroquinate + Orthophosphate (R03083, EC 4.2.3.4). Catalysed by 3-dehydroquinate synthase: BCCGELA001_02915.
(3) 3-Dehydroquinate <=> 3-Dehydroshikimate. 3-Dehydroquinate <=> 3-Dehydroshikimate + H2O (R03084, EC 4.2.1.10). Catalysed by 3-dehydroquinate dehydratase II: BCCGELA001_17910, BCCGELA001_33615.
(4) 3-Dehydroshikimate <=> Shikimate. Shikimate + NADP+ <=> 3-Dehydroshikimate + NADPH + H+ (R02413, EC 1.1.1.25). Catalysed by shikimate dehydrogenase: BCCGELA001_06840.
(5) Shikimate <=> Shikimate 3-phosphate. ATP + Shikimate <=> ADP + Shikimate 3-phosphate (R02412, EC 2.7.1.71). Catalysed by shikimate kinase: BCCGELA001_02910.
(6) Shikimate 3-phosphate <=> 5-O-(1-Carboxyvinyl)-3-phosphoshikimate. Phosphoenolpyruvate + Shikimate 3-phosphate <=> Orthophosphate + 5-O-(1-Carboxyvinyl)-3-phosphoshikimate (R03460, EC 2.5.1.19). Catalysed by 3-phosphoshikimate 1-carboxyvinyltransferase: BCCGELA001_00450.
(7) 5-O-(1-Carboxyvinyl)-3-phosphoshikimate <=> Chorismate. 5-O-(1-Carboxyvinyl)-3-phosphoshikimate <=> Chorismate + Orthophosphate (R01714, EC 4.2.3.5). Catalysed by chorismate synthase: BCCGELA001_11500.

Reaction sequence 4:
(1) Chorismate <=> Anthranilate. Chorismate + Ammonia <=> Anthranilate + Pyruvate + H2O (R00985, EC 4.1.3.27). Catalysed by anthranilate synthase: BCCGELA001_27335. Alternatively: Chorismate + L-Glutamine <=> Anthranilate + Pyruvate + L-Glutamate (R00986, EC 4.1.3.27). Catalysed by anthranilate synthase: BCCGELA001_27335.
(2) Anthranilate <=> N-(5-Phospho-D-ribosyl)anthranilate. N-(5-Phospho-D-ribosyl)anthranilate + Diphosphate <=> Anthranilate + 5-Phospho-alpha-D-ribose 1-diphosphate (R01073, EC 2.4.2.18). Catalysed by anthranilate phosphoribosyltransferase: BCCGELA001_20400, BCCGELA001_28585.
(3) N-(5-Phospho-D-ribosyl)anthranilate <=> 1-(2-Carboxyphenylamino)-1-deoxy-D-ribulose 5-phosphate (R03509, EC 5.3.1.24). Catalysed by phosphoribosylanthranilate isomerase: BCCGELA001_00420.
(4) 1-(2-Carboxyphenylamino)-1-deoxy-D-ribulose 5-phosphate <=> Indoleglycerol phosphate. 1-(2-Carboxyphenylamino)-1-deoxy-D-ribulose 5-phosphate <=> Indoleglycerol phosphate + CO2 + H2O (R03508, EC 4.1.1.48). Catalysed by indole-3-glycerol phosphate synthase: BCCGELA001_20405, BCCGELA001_28590.
(5) Indoleglycerol phosphate <=> L-Tryptophan. L-Serine + Indoleglycerol phosphate <=> L-Tryptophan + D-Glyceraldehyde 3-phosphate + H2O (R02722, EC 4.2.1.20). Catalysed by tryptophan synthase alpha chain: trpA (BCCGELA001_00410); tryptophan synthase beta chain: BCCGELA001_00415.

Reaction sequence 5:
(1) Acetyl-CoA + Oxaloacetate <=> Citrate. Citrate + CoA <=> Acetyl-CoA + H2O + Oxaloacetate (R00351, EC 2.3.3.1). Catalysed by citrate synthase: BCCGELA001_02935, BCCGELA001_02940, gltA (BCCGELA001_20495).
(2) Citrate <=> cis-Aconitate. Citrate <=> cis-Aconitate + H2O (R01325, EC 4.2.1.3). Catalysed by aconitate hydratase: BCCGELA001_01870.
(3) cis-Aconitate <=> Isocitrate. Isocitrate <=> cis-Aconitate + H2O (R01900, EC 4.2.1.3). Catalysed by aconitate hydratase: BCCGELA001_01870.
(4) Isocitrate <=> Glyoxylate. Isocitrate <=> Succinate + Glyoxylate (R00479, EC 4.1.3.1). Catalysed by isocitrate/methylisocitrate lyase: BCCGELA001_27615.
(5) Acetyl-CoA + Glyoxylate <=> (S)-Malate. (S)-Malate + CoA <=> Acetyl-CoA + H2O + Glyoxylate (R00472, EC 2.3.3.9). Catalysed by malate synthase: BCCGELA001_32540.
(6) (S)-Malate <=> Oxaloacetate. (S)-Malate + NAD+ <=> Oxaloacetate + NADH + H+ (R00342, EC 1.1.1.37). Catalysed by malate dehydrogenase: BCCGELA001_01930.

Reaction sequence 6:
(1) L-Aspartate <=> 4-Phospho-L-aspartate. ATP + L-Aspartate <=> ADP + 4-Phospho-L-aspartate (R00480, EC 2.7.2.4). Catalysed by aspartate kinase: BCCGELA001_02760.
(2) 4-Phospho-L-aspartate <=> L-Aspartate 4-semialdehyde. L-Aspartate 4-semialdehyde + Orthophosphate + NADP+ <=> 4-Phospho-L-aspartate + NADPH + H+ (R02291, EC 1.2.1.11). Catalysed by aspartate-semialdehyde dehydrogenase: BCCGELA001_01695, BCCGELA001_19885.
(3) L-Aspartate 4-semialdehyde <=> L-Homoserine. L-Homoserine + NAD+ <=> L-Aspartate 4-semialdehyde + NADH + H+ (R01773, EC 1.1.1.3). Catalysed by homoserine dehydrogenase: BCCGELA001_18225. Alternatively: L-Homoserine + NADP+ <=> L-Aspartate 4-semialdehyde + NADPH + H+ (R01775, EC 1.1.1.3). Catalysed by homoserine dehydrogenase: BCCGELA001_18225.
(4) L-Homoserine <=> O-Phospho-L-homoserine. ATP + L-Homoserine <=> ADP + O-Phospho-L-homoserine (R01771, EC 2.7.1.39). Catalysed by homoserine kinase type II: BCCGELA001_04525.
(5) O-Phospho-L-homoserine <=> L-Threonine. O-Phospho-L-homoserine + H2O <=> L-Threonine + Orthophosphate (R01466, EC 4.2.3.1). Catalysed by threonine synthase: BCCGELA001_07500, BCCGELA001_20280, BCCGELA001_33715.

Reaction sequence 7:
(1) D-Glucose 1-phosphate <=> ADP-glucose. ATP + D-Glucose 1-phosphate <=> Diphosphate + ADP-glucose (R00948, EC 2.7.7.27). Catalysed by glucose-1-phosphate adenylyltransferase: BCCGELA001_10620.
(2) ADP-glucose <=> Amylose. ADP-glucose + Amylose <=> ADP + Amylose (R02421, EC 2.4.1.21). Catalysed by starch synthase: BCCGELA001_10615, BCCGELA001_12410, BCCGELA001_16885.
(3) Amylose <=> Starch (R02110, EC 2.4.1.18). Catalysed by 1,4-alpha-glucan branching enzyme: BCCGELA001_09245, BCCGELA001_30615.
(4) Starch <=> Maltodextrin. Starch + n H2O <=> (n+1) Maltodextrin (R11261, EC 3.2.1.68). Catalysed by isoamylase: BCCGELA001_09240, BCCGELA001_16870.
(5) Maltodextrin <=> 1-alpha-D-[(1->4)-alpha-D-Glucosyl](n-1)-alpha-D-glucopyranoside (R01824, EC 5.4.99.15). Catalysed by (1->4)-alpha-D-glucan 1-alpha-D-glucosylmutase: BCCGELA001_09230.
(6) 1-alpha-D-[(1->4)-alpha-D-Glucosyl](n-1)-alpha-D-glucopyranoside <=> alpha,alpha-Trehalose. 1-alpha-D-[(1->4)-alpha-D-Glucosyl](n-1)-alpha-D-glucopyranoside + H2O <=> alpha,alpha-Trehalose + Maltodextrin (R11256, EC 3.2.1.141). Catalysed by maltooligosyltrehalose trehalohydrolase: BCCGELA001_09235, BCCGELA001_16890.

Reaction sequence 8:
(1) L-Valine <=> 3-Methyl-2-oxobutanoic acid. Reaction R01214 (BCCGELA001_02700, BCCGELA001_06600), as in step 5 of reaction sequence 1.
(2) 3-Methyl-2-oxobutanoic acid <=> 2-Dehydropantoate. 5,10-Methylenetetrahydrofolate + 3-Methyl-2-oxobutanoic acid + H2O <=> Tetrahydrofolate + 2-Dehydropantoate (R01226, EC 2.1.2.11). Catalysed by 3-methyl-2-oxobutanoate hydroxymethyltransferase: BCCGELA001_28655.
(3) 2-Dehydropantoate <=> (R)-Pantoate. (R)-Pantoate + NADP+ <=> 2-Dehydropantoate + NADPH + H+ (R02472, EC 1.1.1.169). Catalysed by 2-dehydropantoate 2-reductase: BCCGELA001_01170, BCCGELA001_03170, BCCGELA001_03300, BCCGELA001_14145, BCCGELA001_19685, BCCGELA001_26325.
(4) New starting compound: L-Aspartate <=> beta-Alanine. L-Aspartate <=> beta-Alanine + CO2 (R00489, EC 4.1.1.11). Catalysed by aspartate 1-decarboxylase: BCCGELA001_28675.
(5) (R)-Pantoate + beta-Alanine <=> Pantothenate. ATP + (R)-Pantoate + beta-Alanine <=> AMP + Diphosphate + Pantothenate (R02473, EC 6.3.2.1). Catalysed by pantoate--beta-alanine ligase: BCCGELA001_21880, BCCGELA001_30875.

Reaction sequence 9:
(1) 3-Methyl-2-oxobutanoic acid + Acetyl-CoA <=> alpha-Isopropylmalate. alpha-Isopropylmalate + CoA <=> Acetyl-CoA + 3-Methyl-2-oxobutanoic acid + H2O (R01213, EC 2.3.3.13). Catalysed by 2-isopropylmalate synthase: BCCGELA001_10700, BCCGELA001_15745.
(2) alpha-Isopropylmalate <=> (2R,3S)-3-Isopropylmalate. alpha-Isopropylmalate <=> 2-Isopropylmaleate + H2O (R03968, EC 4.2.1.33). Catalysed by 3-isopropylmalate/(R)-2-methylmalate dehydratase large subunit: BCCGELA001_01765; 3-isopropylmalate/(R)-2-methylmalate dehydratase small subunit: BCCGELA001_01735. Then: (2R,3S)-3-Isopropylmalate <=> 2-Isopropylmaleate + H2O (R04001, EC 4.2.1.33). Catalysed by 3-isopropylmalate/(R)-2-methylmalate dehydratase large subunit: BCCGELA001_01765; 3-isopropylmalate/(R)-2-methylmalate dehydratase small subunit: BCCGELA001_01735.
(3) (2R,3S)-3-Isopropylmalate => 4-Methyl-2-oxopentanoate. (2R,3S)-3-Isopropylmalate + NAD+ <=> (2S)-2-Isopropyl-3-oxosuccinate + NADH + H+ (R04426, EC 1.1.1.85). Catalysed by 3-isopropylmalate dehydrogenase: BCCGELA001_01675, BCCGELA001_12450. Then: 4-Methyl-2-oxopentanoate + CO2 <=> (2S)-2-Isopropyl-3-oxosuccinate (R01652). Non-enzymatic.

Reaction sequence 10:
(1) D-Glucose 1-phosphate <=> dTDP-glucose. dTTP + D-Glucose 1-phosphate <=> Diphosphate + dTDP-glucose (R02328, EC 2.7.7.24). Catalysed by glucose-1-phosphate thymidylyltransferase: BCCGELA001_10965, BCCGELA001_15190.
(2) dTDP-glucose <=> dTDP-4-oxo-6-deoxy-D-glucose. dTDP-glucose <=> dTDP-4-oxo-6-deoxy-D-glucose + H2O (R06513, EC 4.2.1.46). Catalysed by dTDP-glucose 4,6-dehydratase: BCCGELA001_10955.
(3) dTDP-4-oxo-6-deoxy-D-glucose <=> dTDP-4-dehydro-beta-L-rhamnose (R06514, EC 5.1.3.13). Catalysed by dTDP-4-dehydrorhamnose 3,5-epimerase: BCCGELA001_10950, BCCGELA001_11165.
(4) dTDP-4-dehydro-beta-L-rhamnose <=> dTDP-L-rhamnose. dTDP-L-rhamnose + NADP+ <=> dTDP-4-dehydro-beta-L-rhamnose + NADPH + H+ (R02777, EC 1.1.1.133). Catalysed by dTDP-4-dehydrorhamnose reductase: BCCGELA001_10960.

Reaction sequence 11:
(1) L-Serine <=> O-Acetyl-L-serine. L-Serine + Acetyl-CoA <=> O-Acetyl-L-serine + CoA (R00586, EC 2.3.1.30). Catalysed by serine O-acetyltransferase: BCCGELA001_23605, BCCGELA001_32050.
(2) O-Acetyl-L-serine + Hydrogen sulfide <=> L-Cysteine. O-Acetyl-L-serine + Hydrogen sulfide <=> L-Cysteine + Acetate (R00897, EC 2.5.1.47). Catalysed by cysteine synthase: BCCGELA001_18765, BCCGELA001_19855.

Reaction sequence 12 (genes listed for only part of it):
(1) D-Ribulose 1,5-bisphosphate <=> 2-Phosphoglycolate + 3-Phospho-D-glycerate. D-Ribulose 1,5-bisphosphate + Oxygen <=> 3-Phospho-D-glycerate + 2-Phosphoglycolate (R03140, EC 4.1.1.39). Catalysed by ribulose-bisphosphate carboxylase large chain: rbcL (BCCGELA001_11200); ribulose-bisphosphate carboxylase small chain: BCCGELA001_11205.
(2) 2-Phosphoglycolate <=> Glycolate. 2-Phosphoglycolate + H2O <=> Glycolate + Orthophosphate (R01334, EC 3.1.3.18). Catalysed by phosphoglycolate phosphatase: BCCGELA001_15600, BCCGELA001_19975, BCCGELA001_21805, BCCGELA001_28890.
(3) Glycolate + Oxygen <=> Glyoxylate + Hydrogen peroxide (R00475, EC 1.1.3.15). Catalysed by glycolate dehydrogenase FAD-linked subunit: BCCGELA001_06155; glycolate dehydrogenase FAD-binding subunit: BCCGELA001_06160; glycolate dehydrogenase iron-sulfur subunit: BCCGELA001_06165.
(4) Hydrogen peroxide <=> Oxygen. 2 Hydrogen peroxide <=> Oxygen + 2 H2O (R00009, EC 1.11.1.6). Catalysed by catalase: BCCGELA001_03740, BCCGELA001_08445, BCCGELA001_26870.
(5) From the product of step 3: Glyoxylate + L-Glutamate <=> 2-Oxoglutarate + Glycine. Glycine + 2-Oxoglutarate <=> Glyoxylate + L-Glutamate (R00372, EC 2.6.1.44). Catalysed by alanine-glyoxylate transaminase / serine-glyoxylate transaminase / serine-pyruvate transaminase: BCCGELA001_02325, BCCGELA001_25665, BCCGELA001_25670.
Alternative to step 5: Glyoxylate => Glycine. L-Alanine + Glyoxylate <=> Pyruvate + Glycine (R00369, EC 2.6.1.44). Catalysed by alanine-glyoxylate transaminase / serine-glyoxylate transaminase / serine-pyruvate transaminase: BCCGELA001_02325, BCCGELA001_25665, BCCGELA001_25670.
(6) Glycine <=> L-Serine. 5,10-Methylenetetrahydrofolate + Glycine + H2O <=> Tetrahydrofolate + L-Serine (R00945, EC 2.1.2.1). Catalysed by glycine hydroxymethyltransferase: glyA (BCCGELA001_21340).
(7) L-Serine + Glyoxylate <=> Hydroxypyruvate + Glycine (R00588, EC 2.6.1.45). Catalysed by alanine-glyoxylate transaminase / serine-glyoxylate transaminase / serine-pyruvate transaminase: BCCGELA001_02325, BCCGELA001_25665, BCCGELA001_25670.
(8) Hydroxypyruvate <=> D-Glycerate. D-Glycerate + NAD+ <=> Hydroxypyruvate + NADH + H+ (R01388, EC 1.1.1.26, 1.1.1.81). Catalysed by glyoxylate reductase: BCCGELA001_00295; glyoxylate/hydroxypyruvate reductase: BCCGELA001_32120. Alternatively: D-Glycerate + NADP+ <=> Hydroxypyruvate + NADPH + H+ (R01392, EC 1.1.1.79, 1.1.1.81). Catalysed by glyoxylate/hydroxypyruvate reductase: BCCGELA001_32120.
(9) D-Glycerate <=> 3-Phospho-D-glycerate. Reaction R01514.
(10) From the product of step 7: Glycine <=> Ammonia. Glycine + Tetrahydrofolate + NAD+ <=> 5,10-Methylenetetrahydrofolate + Ammonia + CO2 + NADH + H+ (R01221, EC 1.4.1.27). Catalysed by glycine cleavage system P protein (glycine dehydrogenase): BCCGELA001_24520; dihydrolipoyl dehydrogenase: BCCGELA001_01970, BCCGELA001_20285; glycine cleavage system T protein (aminomethyltransferase): gcvT (BCCGELA001_24510).

Reaction sequence 13 (genes listed for only part of it):
(1) L-Glutamate <=> L-Glutamyl-tRNA(Glu). tRNA(Glu) + L-Glutamate + ATP <=> L-Glutamyl-tRNA(Glu) + Diphosphate + AMP (R05578, EC 6.1.1.17). Catalysed by glutamyl-tRNA synthetase: BCCGELA001_20490.
(2) L-Glutamyl-tRNA(Glu) <=> (S)-4-Amino-5-oxopentanoate. Reaction R04109.
(3) (S)-4-Amino-5-oxopentanoate <=> 5-Aminolevulinate. 5-Aminolevulinate <=> (S)-4-Amino-5-oxopentanoate (R02272, EC 5.4.3.8). Catalysed by glutamate-1-semialdehyde 2,1-aminomutase: BCCGELA001_09830.
(4) 5-Aminolevulinate <=> Porphobilinogen. 2 5-Aminolevulinate <=> Porphobilinogen + 2 H2O (R00036, EC 4.2.1.24). Catalysed by porphobilinogen synthase: BCCGELA001_21365.
(5) Porphobilinogen <=> Hydroxymethylbilane. 4 Porphobilinogen + H2O <=> Hydroxymethylbilane + 4 Ammonia (R00084, EC 2.5.1.61). Catalysed by hydroxymethylbilane synthase: BCCGELA001_27900.
(6) Hydroxymethylbilane <=> Uroporphyrinogen III. Hydroxymethylbilane <=> Uroporphyrinogen III + H2O (R03165, EC 4.2.1.75). Catalysed by uroporphyrinogen-III synthase: BCCGELA001_01270, BCCGELA001_25360.
(7) Uroporphyrinogen III <=> Coproporphyrinogen III. Uroporphyrinogen III <=> Coproporphyrinogen III + 4 CO2 (R03197, EC 4.1.1.37). Catalysed by uroporphyrinogen decarboxylase: BCCGELA001_27895.
(8) Coproporphyrinogen III <=> Protoporphyrinogen IX. Coproporphyrinogen III + Oxygen <=> Protoporphyrinogen IX + 2 CO2 + 2 H2O (R03220, EC 1.3.3.3). Catalysed by coproporphyrinogen III oxidase: BCCGELA001_27380. Alternatively: Coproporphyrinogen III + 2 S-Adenosyl-L-methionine <=> Protoporphyrinogen IX + 2 CO2 + 2 L-Methionine + 2 5'-Deoxyadenosine (R06895, EC 1.3.98.3). Catalysed by oxygen-independent coproporphyrinogen III oxidase: BCCGELA001_29010, BCCGELA001_31695.
(9) Protoporphyrinogen IX => Protoporphyrin. Reaction R03222 or R09489 or R12605.
(10) Protoporphyrin <=> Heme. Protoporphyrin + Fe2+ <=> Heme + 2 H+ (R00310, EC 4.98.1.1). Catalysed by protoporphyrin/coproporphyrin ferrochelatase: hemH (BCCGELA001_05595).

Reaction sequence 14 (genes listed for only part of it):
(1) GTP <=> 2,5-Diamino-6-(5-phospho-D-ribosylamino)pyrimidin-4(3H)-one. GTP + 4 H2O <=> Formate + 2,5-Diamino-6-(5-phospho-D-ribosylamino)pyrimidin-4(3H)-one + 2 Orthophosphate (R00425, EC 3.5.4.25). Catalysed by 3,4-dihydroxy 2-butanone 4-phosphate synthase / GTP cyclohydrolase II: BCCGELA001_11415.
(2) 2,5-Diamino-6-(5-phospho-D-ribosylamino)pyrimidin-4(3H)-one <=> 5-Amino-6-(5'-phosphoribosylamino)uracil. 2,5-Diamino-6-(5-phospho-D-ribosylamino)pyrimidin-4(3H)-one + H2O <=> 5-Amino-6-(5'-phosphoribosylamino)uracil + Ammonia (R03459, EC 3.5.4.26). Catalysed by diaminohydroxyphosphoribosylaminopyrimidine deaminase / 5-amino-6-(5-phosphoribosylamino)uracil reductase: BCCGELA001_21330.
(3) 5-Amino-6-(5'-phosphoribosylamino)uracil <=> 5-Amino-6-(5'-phospho-D-ribitylamino)uracil. 5-Amino-6-(5'-phospho-D-ribitylamino)uracil + NADP+ <=> 5-Amino-6-(5'-phosphoribosylamino)uracil + NADPH + H+ (R03458, EC 1.1.1.193). Catalysed by diaminohydroxyphosphoribosylaminopyrimidine deaminase / 5-amino-6-(5-phosphoribosylamino)uracil reductase: BCCGELA001_21330.
(4) 5-Amino-6-(5'-phospho-D-ribitylamino)uracil <=> 5-Amino-6-(1-D-ribitylamino)uracil. Reaction R07280.
(5) New starting compound: D-Ribulose 5-phosphate <=> L-3,4-Dihydroxybutan-2-one 4-phosphate. D-Ribulose 5-phosphate <=> L-3,4-Dihydroxybutan-2-one 4-phosphate + Formate (R07281, EC 4.1.99.12). Catalysed by 3,4-dihydroxy 2-butanone 4-phosphate synthase / GTP cyclohydrolase II: BCCGELA001_11415.
(6) 5-Amino-6-(1-D-ribitylamino)uracil + L-3,4-Dihydroxybutan-2-one 4-phosphate <=> 6,7-Dimethyl-8-(D-ribityl)lumazine. 5-Amino-6-(1-D-ribitylamino)uracil + L-3,4-Dihydroxybutan-2-one 4-phosphate <=> 6,7-Dimethyl-8-(D-ribityl)lumazine + 2 H2O + Orthophosphate (R04457, EC 2.5.1.78). Catalysed by 6,7-dimethyl-8-ribityllumazine synthase: BCCGELA001_06640, BCCGELA001_21320.
(7) 6,7-Dimethyl-8-(D-ribityl)lumazine <=> Riboflavin. 2 6,7-Dimethyl-8-(D-ribityl)lumazine <=> Riboflavin + 5-Amino-6-(1-D-ribitylamino)uracil (R00066, EC 2.5.1.9). Catalysed by riboflavin synthase: BCCGELA001_21325.
(8) Riboflavin <=> FMN. ATP + Riboflavin <=> ADP + FMN (R00549, EC 2.7.1.26). Catalysed by riboflavin kinase / FMN adenylyltransferase: BCCGELA001_06450.
(9) FMN <=> FAD. ATP + FMN <=> Diphosphate + FAD (R00161, EC 2.7.7.2). Catalysed by riboflavin kinase / FMN adenylyltransferase: BCCGELA001_06450.

Reaction sequence 15 (genes listed for only part of it):
(1) D-Glyceraldehyde 3-phosphate + Pyruvate <=> 1-Deoxy-D-xylulose 5-phosphate. Pyruvate + D-Glyceraldehyde 3-phosphate <=> 1-Deoxy-D-xylulose 5-phosphate + CO2 (R05636, EC 2.2.1.7). Catalysed by 1-deoxy-D-xylulose-5-phosphate synthase: BCCGELA001_11565.
(2) 1-Deoxy-D-xylulose 5-phosphate <=> 2-C-Methyl-D-erythritol 4-phosphate. 2-C-Methyl-D-erythritol 4-phosphate + NADP+ <=> 1-Deoxy-D-xylulose 5-phosphate + NADPH + H+ (R05688, EC 1.1.1.267). Catalysed by 1-deoxy-D-xylulose-5-phosphate reductoisomerase: BCCGELA001_20570.
(3) 2-C-Methyl-D-erythritol 4-phosphate <=> 4-(Cytidine 5'-diphospho)-2-C-methyl-D-erythritol. 2-C-Methyl-D-erythritol 4-phosphate + CTP <=> 4-(Cytidine 5'-diphospho)-2-C-methyl-D-erythritol + Diphosphate (R05633, EC 2.7.7.60). Catalysed by 2-C-methyl-D-erythritol 4-phosphate cytidylyltransferase / 2-C-methyl-D-erythritol 2,4-cyclodiphosphate synthase: ispDF (BCCGELA001_18915).
(4) 4-(Cytidine 5'-diphospho)-2-C-methyl-D-erythritol <=> 2-Phospho-4-(cytidine 5'-diphospho)-2-C-methyl-D-erythritol. 4-(Cytidine 5'-diphospho)-2-C-methyl-D-erythritol + ATP <=> 2-Phospho-4-(cytidine 5'-diphospho)-2-C-methyl-D-erythritol + ADP (R05634, EC 2.7.1.148). Catalysed by 4-diphosphocytidyl-2-C-methyl-D-erythritol kinase: BCCGELA001_27145.
(5) 2-Phospho-4-(cytidine 5'-diphospho)-2-C-methyl-D-erythritol <=> 2-C-Methyl-D-erythritol 2,4-cyclodiphosphate. 2-Phospho-4-(cytidine 5'-diphospho)-2-C-methyl-D-erythritol <=> 2-C-Methyl-D-erythritol 2,4-cyclodiphosphate + CMP (R05637, EC 4.6.1.12). Catalysed by 2-C-methyl-D-erythritol 4-phosphate cytidylyltransferase / 2-C-methyl-D-erythritol 2,4-cyclodiphosphate synthase: ispDF.
(6) 2-C-Methyl-D-erythritol 2,4-cyclodiphosphate <=> 1-Hydroxy-2-methyl-2-butenyl 4-diphosphate. 2-C-Methyl-D-erythritol 2,4-cyclodiphosphate + 2 Reduced ferredoxin <=> 1-Hydroxy-2-methyl-2-butenyl 4-diphosphate + H2O + 2 Oxidized ferredoxin (R08689, EC 1.17.7.1). Catalysed by (E)-4-hydroxy-3-methylbut-2-enyl-diphosphate synthase: ispG (BCCGELA001_34990). Alternatively: 1-Hydroxy-2-methyl-2-butenyl 4-diphosphate + H2O + Oxidized flavodoxin <=> 2-C-Methyl-D-erythritol 2,4-cyclodiphosphate + Reduced flavodoxin (R10859, EC 1.17.7.3). Catalysed by (E)-4-hydroxy-3-methylbut-2-enyl-diphosphate synthase: ispG.
(7) 1-Hydroxy-2-methyl-2-butenyl 4-diphosphate <=> Isopentenyl diphosphate. 1-Hydroxy-2-methyl-2-butenyl 4-diphosphate + 2 Reduced ferredoxin + 2 H+ <=> Isopentenyl diphosphate + 2 Oxidized ferredoxin + H2O (R05884, EC 1.17.7.4). Catalysed by 4-hydroxy-3-methylbut-2-en-1-yl diphosphate reductase: ispH (BCCGELA001_04520), BCCGELA001_13495.
(8) Isopentenyl diphosphate <=> Dimethylallyl diphosphate. Reaction R01123.

Reaction sequence 16 (genes listed for only part of it):
(1) L-Aspartate <=> 4-Phospho-L-aspartate. Reaction R00480 (BCCGELA001_02760), as in step 1 of reaction sequence 6.
(2) 4-Phospho-L-aspartate <=> L-Aspartate 4-semialdehyde. Reaction R02291 (BCCGELA001_01695, BCCGELA001_19885), as in step 2 of reaction sequence 6.
(3) L-Aspartate 4-semialdehyde <=> (2S,4S)-4-Hydroxy-2,3,4,5-tetrahydrodipicolinate. L-Aspartate 4-semialdehyde + Pyruvate <=> (2S,4S)-4-Hydroxy-2,3,4,5-tetrahydrodipicolinate + H2O (R10147, EC 4.3.3.7). Catalysed by 4-hydroxy-tetrahydrodipicolinate synthase: BCCGELA001_04040, BCCGELA001_06970, BCCGELA001_07310, BCCGELA001_09170, BCCGELA001_16175, BCCGELA001_21520, BCCGELA001_22370.
(4) (2S,4S)-4-Hydroxy-2,3,4,5-tetrahydrodipicolinate <=> 2,3,4,5-Tetrahydrodipicolinate. 2,3,4,5-Tetrahydrodipicolinate + NAD+ + H2O <=> (2S,4S)-4-Hydroxy-2,3,4,5-tetrahydrodipicolinate + NADH + H+ (R04198, EC 1.17.1.8). Catalysed by 4-hydroxy-tetrahydrodipicolinate reductase: BCCGELA001_00720. Alternatively: 2,3,4,5-Tetrahydrodipicolinate + NADP+ + H2O <=> (2S,4S)-4-Hydroxy-2,3,4,5-tetrahydrodipicolinate + NADPH + H+ (R04199, EC 1.17.1.8). Catalysed by 4-hydroxy-tetrahydrodipicolinate reductase: BCCGELA001_00720.
(5) 2,3,4,5-Tetrahydrodipicolinate <=> LL-2,6-Diaminoheptanedioate. Reaction R07613.
(6) LL-2,6-Diaminoheptanedioate <=> meso-2,6-Diaminoheptanedioate (R02735, EC 5.1.1.7). Catalysed by diaminopimelate epimerase: BCCGELA001_01815.
(7) meso-2,6-Diaminoheptanedioate <=> L-Lysine. meso-2,6-Diaminoheptanedioate <=> L-Lysine + CO2 (R00451, EC 4.1.1.20). Catalysed by diaminopimelate decarboxylase: BCCGELA001_04885.

Reaction sequence 17 (genes listed for only part of it):
(1) L-Glutamyl-tRNA(Glu) <=> (S)-4-Amino-5-oxopentanoate. Reaction R04109.
(2) (S)-4-Amino-5-oxopentanoate <=> 5-Aminolevulinate. Reaction R02272 (BCCGELA001_09830), as in step 3 of reaction sequence 13.
(3) 5-Aminolevulinate <=> Porphobilinogen. Reaction R00036 (BCCGELA001_21365), as in step 4 of reaction sequence 13.
(4) Porphobilinogen <=> Hydroxymethylbilane. Reaction R00084 (BCCGELA001_27900), as in step 5 of reaction sequence 13.
(5) Hydroxymethylbilane <=> Uroporphyrinogen III. Reaction R03165 (BCCGELA001_01270, BCCGELA001_25360), as in step 6 of reaction sequence 13.
(6) Uroporphyrinogen III <=> Precorrin 2. 2 S-Adenosyl-L-methionine + Uroporphyrinogen III <=> 2 S-Adenosyl-L-homocysteine + Precorrin 2 (R03194, EC 2.1.1.107). Catalysed by uroporphyrin-III C-methyltransferase / precorrin-2 dehydrogenase / sirohydrochlorin ferrochelatase: BCCGELA001_32525; uroporphyrin-III C-methyltransferase: BCCGELA001_14740.
(7) Precorrin 2 <=> Sirohydrochlorin. Precorrin 2 + NAD+ <=> Sirohydrochlorin + NADH + H+ (R03947, EC 1.3.1.76). Catalysed by uroporphyrin-III C-methyltransferase / precorrin-2 dehydrogenase / sirohydrochlorin ferrochelatase: BCCGELA001_32525.

Name of this pathway: Biosynthesis of secondary metabolites - Bradyrhizobium sp. CCGE-LA001
KEGG pathway brc01110
Class: Pathway map
